AGORA2 Streptococcus pneumoniae 2070005: Pentose and glucuronate interconversions
Organism: Streptococcus pneumoniae 2070005
6 reactions and 4 genes.

- L-arabinitol + NADP+ <=> L-arabinose + H+ + NADPH in the cytosol. L-arabinitol:NADP oxidoreductase (EC 1.1.1.21), encoded by AMCSP11_RS10190.
- L-arabinose <=> L-Ribulose in the cytosol. L-arabinose isomerase (EC 5.3.1.4), no gene assigned.
- 2-Dehydro-3-deoxy-D-gluconate + ATP => 2-Dehydro-3-deoxy-D-gluconate 6-phosphate + ADP + H+ in the cytosol. 2-dehydro-3-deoxygluconokinase (EC 2.7.1.178, 2.7.1.45), encoded by AMCSP11_RS05120.
- L-Ribulose 5-phosphate <=> L-Xylulose 5-phosphate in the cytosol. L-ribulose-5-phosphate 3-epimerase (EC 5.1.3.22, 5.-.-.-), encoded by 914139.3.1938_38.peg.
- L-Ribulose 5-phosphate <=> D-xylulose 5-phosphate(2-) in the cytosol. L-ribulose-phosphate 4-epimerase (EC 5.1.3.4), encoded by AMCSP11_RS03650.
- aldehydo-D-xylose <=> D-xylulose in the cytosol. xylose isomerase (EC 5.3.1.5), no gene assigned.

Genes: AMCSP11_RS10190, AMCSP11_RS05120, 914139.3.1938_38.peg, AMCSP11_RS03650